Terpenoid backbone biosynthesis in Ehrlichia ruminantium (strain Welgevonden)
Subsystem of Path2Models BMID000000140811, a genome-scale metabolic model of Ehrlichia ruminantium (strain Welgevonden). It holds 12 reactions and 8 genes.
The model assigns no subsystems; reactions are grouped by the KEGG pathway of their KEGG reaction, so a group may be only a fragment of its pathway. Arrows are two-way because the pipeline did not curate directions.

- H(+) + NADPH + 1-deoxy-D-xylulose 5-phosphate(2-) <=> 2-C-methyl-D-erythritol 4-phosphate(2-) + NADP(+) in the intracellular. 1-Deoxy-D-xylulose-5-phosphate isomeroreductase (EC 1.1.1.267), encoded by dxr [Erum4750].
- H(+) + diphosphate(3-) + 4-CDP-2-C-methyl-D-erythritol(2-) <=> H(+) + 2-C-methyl-D-erythritol 4-phosphate(2-) + CTP(3-) in the intracellular. CTP: 2-C-Methyl-D-erythritol 4-phosphate cytidylyltransferase (EC 2.7.7.60), encoded by ERUM_RS00580 [Erum1030].
- Dimethylallyl diphosphate + H2O + NADP(+) <=> H(+) + NADPH + 1-hydroxy-2-methyl-2-(E)-butenyl 4-diphosphate in the intracellular. dimethyallyl diphosphate:NADP+ oxidoreductase (EC 1.17.1.2), encoded by ispH [Erum5180].
- H(+) + 2-C-methyl-D-erythritol 2,4-cyclic diphosphate(2-) + 2 reduced ferredoxin <=> 2 oxidized ferredoxin + H2O + 1-hydroxy-2-methyl-2-(E)-butenyl 4-diphosphate in the intracellular. (E)-4-hydroxy-3-methylbut-2-en-1-yl-diphosphate:oxidized ferredoxin oxidoreductase (hydrating) (EC 1.17.7.1), encoded by ispG [Erum4730].
- Dimethylallyl diphosphate + H2O + NAD(+) <=> H(+) + NADH(2-) + 1-hydroxy-2-methyl-2-(E)-butenyl 4-diphosphate in the intracellular. R08210 (EC 1.17.1.2), encoded by ispH [Erum5180].
- H2O + NADP(+) + Isopentenyl diphosphate <=> H(+) + NADPH + 1-hydroxy-2-methyl-2-(E)-butenyl 4-diphosphate in the intracellular. isopentenyl-diphosphate:NAD(P)+ oxidoreductase (EC 1.17.1.2), encoded by ispH [Erum5180].
- H2O + NAD(+) + Isopentenyl diphosphate <=> H(+) + NADH(2-) + 1-hydroxy-2-methyl-2-(E)-butenyl 4-diphosphate in the intracellular. isopentenyl-diphosphate:NAD+ oxidoreductase (EC 1.17.1.2), encoded by ispH [Erum5180].
- H(+) + 4-CDP-2-C-methyl-D-erythritol 2-phosphate + ADP <=> 4-CDP-2-C-methyl-D-erythritol(2-) + ATP in the intracellular. ATP:4-(Cytidine 5'-diphospho)-2-C-methyl-D-erythritol 2-phosphotransferase (EC 2.7.1.148), encoded by ERUM_RS01815 [Erum3340].
- 4-CDP-2-C-methyl-D-erythritol 2-phosphate <=> 2-C-methyl-D-erythritol 2,4-cyclic diphosphate(2-) + CMP in the intracellular. 2-Phospho-4-(cytidine 5'-diphospho)-2-C-methyl-D-erythritol CMP-lyase (cyclizing) (EC 4.6.1.12), encoded by ispF [Erum1020].
- Dimethylallyl diphosphate + Isopentenyl diphosphate <=> Geranyl diphosphate + diphosphate(3-) in the intracellular. GPPSYN-RXN (EC 2.5.1.1, 2.5.1.10, 2.5.1.29), encoded by ERUM_RS03080 [Erum5660].
- Geranyl diphosphate + Isopentenyl diphosphate <=> diphosphate(3-) + Farnesyl diphosphate in the intracellular. Geranyl-diphosphate:isopentenyl-diphosphate geranyltrans-transferase (EC 2.5.1.1, 2.5.1.10, 2.5.1.29), encoded by ERUM_RS03080 [Erum5660].
- Farnesyl diphosphate + 5 Isopentenyl diphosphate <=> 5 diphosphate(3-) + all-trans-Octaprenyl diphosphate in the intracellular. (2E,6E)-farnesyl-diphosphate:isopentenyl-diphosphate farnesyltranstransferase (adding 5 isopentenyl units) (EC 2.5.1.90), encoded by ERUM_RS00330 [Erum0600].